model_lp7 (SystemsBioinformatics/pub-data): Chlorocyclohexane and chlorobenzene degradation
Organism: Lactiplantibacillus plantarum WCFS1
4 reactions and 2 genes.

1. R05287 (Chloroaceticacid+H2O<=>Glycolate+Hydrochloricacid) (007403)
   Chloroacetic acid + H2O ⇌ Hydrochloric acid + Glycolate  (C 00001)
   Genes: lp_2835 or lp_2879

2. R04500 (2-Chloro-2,5-dihydro-5-oxofuran-2-acetate<=>cis-4-Carboxymethylenebut-2-en-4-olide+Hydrochloricacid) (009236)
   2-Chloro-2,5-dihydro-5-oxofuran-2-acetate ⇌ cis-4-Carboxymethylenebut-2-en-4-olide + Hydrochloric acid  (C 00001)

3. R05483 (1,2,4-Trichlorobenzene+Hydrochloricacid<=>1,3,4,6-Tetrachloro-1,4-cyclohexadiene) (005990)
   Hydrochloric acid + 1,2,4-Trichlorobenzene ⇌ 1,3,4,6-Tetrachloro-1,4-cyclohexadiene  (C 00001)

4. R05484 (2,4,5-Trichloro-2,5-cyclohexadiene-1-ol<=>2,5-Dichlorophenol+Hydrochloricacid) (005992)
   2,4,5-Trichloro-2,5-cyclohexadiene-1-ol ⇌ Hydrochloric acid + 2,5-Dichlorophenol  (C 00001)

Genes: lp_2835, lp_2879